Purine metabolism in an organism or community that the file does not name
Subsystem of iEcun (maureencarey/paradigm), a genome-scale metabolic model of an organism or community that the file does not name. It holds 7 reactions and 4 genes.
The model file names no subsystems; reactions are grouped by the subsystem or pathway that their identifiers have in BiGG, VMH, KEGG or MetaCyc, so a group may be only a fragment of its pathway.

reaction | equation | compartment | EC | gene rule | PMID
Nucleoside diphosphate kinase  ATPIDP | ATP + IDP → ADP + ITP | cytoplasm | 2.7.4.6 | - | -
Guanylate cyclase | GTP → 3',5'-Cyclic GMP + H+ + Diphosphate | cytoplasm | 4.6.1.1, 4.6.1.2 | AEWR_090480 or AEWR_111150 | -
Guanosine 3',5'-cyclic phosphate 5'-nucleotidohydrolase | 3',5'-Cyclic GMP + H2O → GMP | cytoplasm | 3.1.4.17, 3.1.4.35 | AEWR_030020 | -
DGTP:pyruvate 2-O-phosphotransferase, cytosol | DGDP + H+ + Phosphoenolpyruvate → DGTP + Pyruvate | cytoplasm | 2.7.1.40 | AEWR_090650 | -
ATP:GDP phosphotransferase, mitochondria | ATP + GDP + H+ → ADP + GTP | cytoplasm | 2.7.4.6 | - | -
ATP:dGDP phosphotransferase, mitochondria | ATP + DGDP + H+ → ADP + DGTP | cytoplasm | 2.7.4.6 | - | -
(S)(+)-allantoin amidohydrolase | Allantoin + H2O + H+ → Allantoate | cytoplasm | 3.5.2.5 | - | -